One subsystem of Path2Models BMID000000140359, a genome-scale metabolic model of Clostridium botulinum (strain Hall / ATCC 3502 / NCTC 13319 / Type A): 12 reactions and 8 genes.
The model assigns no subsystems; reactions are grouped by the KEGG pathway of their KEGG reaction, so a group may be only a fragment of its pathway. Arrows are two-way because the pipeline did not curate directions.

- CoA + acetoacetyl-CoA(4-) <-> 2 acetyl-CoA(4-) in the intracellular. Acetyl-CoA:acetyl-CoA C-acetyltransferase (EC 2.3.1.16, 2.3.1.9), encoded by CLC_3110.
- H2O + crotonoyl-CoA(4-) <-> (S)-3-hydroxybutanoyl-CoA(4-) in the intracellular. (S)-3-Hydroxybutanoyl-CoA hydro-lyase (EC 4.2.1.-, 4.2.1.116, 4.2.1.17, 4.2.1.55), encoded by CLC_3112.
- H(+) + NADH(2-) + acetoacetyl-CoA(4-) <-> (S)-3-hydroxybutanoyl-CoA(4-) + NAD(+) in the intracellular. (S)-3-Hydroxybutanoyl-CoA:NAD+ oxidoreductase (EC 1.1.1.157, 1.1.1.211, 1.1.1.35), encoded by CLC_3111.
- H2O + indole-3-acetaldehyde + NAD(+) <-> 2 H(+) + NADH(2-) + indole-3-acetate in the intracellular. Indole-3-acetaldehyde:NAD+ oxidoreductase (EC 1.2.1.3), encoded by CLC_1151.
- H2O + indole-3-acetamide <-> NH4(+) + indole-3-acetate in the intracellular. Indole-3-acetamide amidohydrolase (EC 3.5.1.4), encoded by MetaCyc_GIWX_407_MONOMER or MetaCyc_GIWX_1333_MONOMER or MetaCyc_GIWX_2118_MONOMER.
- H2O + 5-hydroxykynurenamine + dioxygen <-> NH4(+) + H2O + hydrogen peroxide + quinoline-4,6-diol in the intracellular. 5-Hydroxykynurenamine:oxygen oxidoreductase(deaminating)(flavin-containing) (EC 1.4.3.4), encoded by CLC_1239.
- dioxygen + 3-Hydroxykynurenamine <-> NH4(+) + hydrogen peroxide + quinoline-4,8-diol in the intracellular. 3-Hydroxykynurenamine:oxygen oxidoreductase(deaminating)(flavin-containing) (EC 1.4.3.4), encoded by CLC_1239.
- H(+) + H2O + serotonin + dioxygen <-> H(+) + (5-hydroxyindol-3-yl)acetaldehyde + NH4(+) + hydrogen peroxide in the intracellular. 5-Hydroxytryptamine:oxygen oxidoreductase(deaminating)(flavin-containing) (EC 1.4.3.21, 1.4.3.22, 1.4.3.4), encoded by CLC_1239.
- 2 H(+) + NADH(2-) + (5-hydroxyindol-3-yl)acetate <-> (5-hydroxyindol-3-yl)acetaldehyde + H2O + NAD(+) in the intracellular. 5-Hydroxyindoleacetaldehyde:NAD+ oxidoreductase (EC 1.2.1.3), encoded by CLC_1151.
- H(+) + (5-hydroxyindol-3-yl)acetate + hydrogen peroxide <-> (5-hydroxyindol-3-yl)acetaldehyde + H2O + dioxygen in the intracellular. 5-hydroxyindoleacetaldehyde:oxygen oxidoreductase (EC 1.2.3.1), encoded by CLC_1151.
- H(+) + H2O + dioxygen + tryptaminium <-> H(+) + NH4(+) + hydrogen peroxide + indole-3-acetaldehyde in the intracellular. Tryptamine:oxygen oxidoreductase(deaminating) (EC 1.4.3.21, 1.4.3.22, 1.4.3.4), encoded by CLC_1239.
- H2O + quinolinate(2-) <-> cis,cis-2-amino-3-(3-oxoprop-1-enyl)but-2-enedioate in the intracellular. R04293, no gene assigned.

Subsystem: Tryptophan metabolism